Pentose phosphate pathway in Atopobium parvulum DSM 20469
Subsystem of EMBL GEMs Atopobium parvulum DSM 20469, a genome-scale metabolic model of Atopobium parvulum DSM 20469. It holds 8 reactions and 13 genes.
The model file names no subsystems; reactions are grouped by the subsystem or pathway that their identifiers have in BiGG, VMH, KEGG or MetaCyc, so a group may be only a fragment of its pathway.

reaction | equation | compartment | EC | gene rule | PMID
2-dehydro-3-deoxy-phosphogluconate aldolase | 2-Dehydro-3-deoxy-D-gluconate 6-phosphate → Glyceraldehyde 3-phosphate + Pyruvate | cytosol | 4.1.2.55 | APAR_RS03410 [WP_012808750_1] or WP_041654383.1 | -
Transaldolase | Glyceraldehyde 3-phosphate + Sedoheptulose 7-phosphate ⇌ D-Erythrose 4-phosphate + D-Fructose 6-phosphate | cytosol | 2.2.1.2 | APAR_RS00485 [WP_012808188_1] or APAR_RS01715 [WP_012808421_1] | -
Sedoheptulose 1,7-bisphosphate D-glyceraldehyde-3-phosphate-lyase | Sedoheptulose 1,7-bisphosphate ⇌ Dihydroxyacetone phosphate + D-Erythrose 4-phosphate | cytosol | 4.1.2.13 | - | -
Transketolase | D-Erythrose 4-phosphate + D-Xylulose 5-phosphate ⇌ D-Fructose 6-phosphate + Glyceraldehyde 3-phosphate | cytosol | 2.2.1.1 | (APAR_RS07070 [WP_012808225_1] and APAR_RS00690 [WP_012808226_1]) or (APAR_RS00915 [WP_012808268_1] and APAR_RS00920 [WP_012808269_1]) or (APAR_RS01720 [WP_012808422_1] and APAR_RS01725 [WP_012808423_1]) | -
Transketolase | Alpha-D-Ribose 5-phosphate + D-Xylulose 5-phosphate ⇌ Glyceraldehyde 3-phosphate + Sedoheptulose 7-phosphate | cytosol | 2.2.1.1 | (APAR_RS07070 [WP_012808225_1] and APAR_RS00690 [WP_012808226_1]) or (APAR_RS00915 [WP_012808268_1] and APAR_RS00920 [WP_012808269_1]) or (APAR_RS01720 [WP_012808422_1] and APAR_RS01725 [WP_012808423_1]) | -
Phosphofructokinase (s7p) | ATP + Sedoheptulose 7-phosphate → ADP + H+ + Sedoheptulose 1,7-bisphosphate | cytosol | 2.7.1.11 | APAR_RS01845 [WP_012808445_1] | -
Ribose-5-phosphate isomerase | Alpha-D-Ribose 5-phosphate ⇌ D-Ribulose 5-phosphate | cytosol | 5.3.1.6 | rpiB [WP_012809387_1] | -
Ribulose 5-phosphate 3-epimerase | D-Ribulose 5-phosphate ⇌ D-Xylulose 5-phosphate | cytosol | 5.1.3.1 | rpe [WP_012808817_1] | -

Genes: APAR_RS03410, WP_041654383.1, APAR_RS01845, rpe, rpiB, APAR_RS00485, APAR_RS01715, APAR_RS07070, APAR_RS00690, APAR_RS00915, APAR_RS00920, APAR_RS01720, APAR_RS01725